One subsystem of 725.21 (emmamglass/Bacterial_Pathogens_GENRE_Database), a genome-scale metabolic model of Haemophilus influenzae biotype aegyptius: 12 reactions and 12 genes.
The model file names no subsystems; reactions are grouped by the subsystem or pathway that their identifiers have in BiGG, VMH, KEGG or MetaCyc, so a group may be only a fragment of its pathway.
Gene identifiers with a prefix, such as hit:NTHI0713, appear to be sequence matches in KEGG and can belong to other species.

- Pantetheine + ATP <=> Phosphopantetheine + ADP + H+ in the cytosol. ATP:pantothenate 4'-phosphotransferase (EC 2.7.1.33, 2.7.1.34), encoded by hit:NTHI0713.
- ATP + Phosphopantetheine => PPi + Dephospho-CoA in the cytosol. Pantetheine-Phosphate Adenylyltransferase (EC 2.7.7.3), encoded by hif:HIBPF_16280.
- Dephospho-CoA + ATP => ADP + CoA + H+ in the cytosol. Dephospho-Coa Kinase (EC 2.7.1.24), encoded by apag:EIA51_08545 or hif:HIBPF_14220.
- H2O + Dephospho-CoA <=> AMP + 2 H+ + Phosphopantetheine in the cytosol. Dephospho-CoA nucleotidohydrolase (EC 3.6.1.9), encoded by hif:HIBPF_18690.
- PAN + ATP <=> 4-phosphopantothenate + ADP + H+ in the cytosol. ATP:pantothenate 4'-phosphotransferase (EC 2.7.1.33), encoded by hit:NTHI0713.
- 4-phosphopantothenate + CTP + L-Cysteine => PPi + CMP + 2 H+ + (R)-4'-Phosphopantothenoyl-L-cysteine in the cytosol. (R)-4'-Phosphopantothenate:L-Cysteine Ligase (EC 6.3.2.5), encoded by hit:NTHI1126.
- N-Pantothenoylcysteine + ATP <=> (R)-4'-Phosphopantothenoyl-L-cysteine + ADP + H+ in the cytosol. ATP:pantothenate 4'-phosphotransferase (EC 2.7.1.33), encoded by hit:NTHI0713.
- (R)-4'-Phosphopantothenoyl-L-cysteine + H+ => CO2 + Phosphopantetheine in the cytosol. N-[(R)-4'-Phosphopantothenoyl]-L-cysteine carboxy-lyase (EC 4.1.1.36), encoded by hit:NTHI1126.
- apo-ACP + CoA <=> Adenosine 3-5-bisphosphate + ACP in the cytosol. CoA:apo-[acyl-carrier-protein] pantetheinephosphotransferase (EC 2.7.8.-, 2.7.8.7), encoded by hit:NTHI0240.
- 2 Pyruvate + H+ => CO2 + ALCTT in the cytosol. Acetolactate Synthase (EC 2.2.1.6), encoded by hin:HI1584 or hif:HIBPF_09880 or haeg:NCTC8502_00320.
- ALCTT + NADPH + H+ <=> 2,3-Dihydroxy-isovalerate + NADP in the cytosol. 2,3-Dihydroxy-3-Methylbutanoate:Nadp+ Oxidoreductase (Isomerizing) (EC 1.1.1.86), encoded by hif:HIBPF_17020.
- 2,3-Dihydroxy-isovalerate => H2O + 3-Methyl-2-oxobutanoate in the cytosol. 2,3-Dihydroxy-3-methylbutanoate hydro-lyase (EC 4.2.1.9), encoded by hif:HIBPF_15690.

Genes: hif:HIBPF_17020, hif:HIBPF_15690, hit:NTHI0713, hit:NTHI0240, hin:HI1584, hif:HIBPF_09880, haeg:NCTC8502_00320, apag:EIA51_08545, hif:HIBPF_14220, hif:HIBPF_16280, hif:HIBPF_18690, hit:NTHI1126

Subsystem: Pantothenate and CoA biosynthesis